Organism: Bos taurus
Category: Metabolite Pathway / Metabolic
Propagated by homology from SMP0019083

Description
A triglyceride (TG, triacylglycerol, TAG, or triacylglyceride) is an ester derived from glycerol and three fatty acids. Triglycerides are the main constituents of body fat in humans and other animals, as well as vegetable fat. They are also present in the blood to enable the bidirectional transference of adipose fat and blood glucose from the liver, and are a major component of human skin oils. (Wikipedia) De novo biosynthesis of triglycerides is also known as the phosphatidic acid pathway, and it is mainly associated with the liver and adipose tissue. All membrane-localized enzymes are coloured dark green in the image. First, dihydroxyacetone phosphate (or glycerone phosphate) from glycolysis is used by the cytosolic enzyme glycerol-3-phosphate dehydrogenase [NAD(+)] to synthesize sn-glycerol 3-phosphate. Second, the mitochondrial outer membrane enzyme glycerol-3-phosphate acyltransferase esterifies an acyl-group to the sn-1 position of sn-glycerol 3-phosphate to form 1-acyl-sn-glycerol 3-phosphate (lysophosphatidic acid or LPA). The next three steps are localized to the endoplasmic reticulum membrane. The enzyme 1-acyl-sn-glycerol-3-phosphate acyltransferase converts LPA into phosphatidic acid (1,2-diacyl-sn-glycerol 3-phosphate) by esterifying an acyl-group to the sn-2 position of the glycerol backbone. Next, magnesium-dependent phosphatidate phosphatase catalyzes the conversion of phosphatidic acid into diacylglycerol. Last, the enzyme diacylglycerol O-acyltransferase synthesizes triacylglycerol from diacylglycerol and a fatty acyl-CoA.

Reactions among these elements
1. Dihydroxyacetone phosphate + NADH => Glycerol 3-phosphate + NAD; catalysed by Glycerol-3-phosphate dehydrogenase [NAD(+)], cytoplasmic (GPD1)
2. Eicosanoyl-CoA + Glycerol 3-phosphate => Coenzyme A + LysoPA(20:0/0:0); catalysed by Glycerol-3-phosphate acyltransferase (GNPAT)
3. LysoPA(20:0/0:0) + cis-Vaccenoyl-CoA => Coenzyme A + PA(20:0/18:1(11Z)); catalysed by 1-Acyl-sn-glycerol-3-phosphate acyltransferase
4. PA(20:0/18:1(11Z)) + Water => DG(20:0/18:1(11Z)/0:0) + Phosphate; catalysed by Phosphatidate phosphatase
5. DG(20:0/18:1(11Z)/0:0) + Osbondoyl-CoA => TG(20:0/18:1(11Z)/22:5(4Z,7Z,10Z,13Z,16Z)) + Coenzyme A; catalysed by Diacylglycerol O-acyltransferase

Proteins
Glycerol-3-phosphate dehydrogenase [NAD(+)], cytoplasmic (GPD1, Q5EA88)

Metabolites
cis-Vaccenoyl-CoA; Coenzyme A; DG(20:0/18:1(11Z)/0:0); Dihydroxyacetone phosphate; Eicosanoyl-CoA; Glycerol 3-phosphate; Hydrogen Ion; LysoPA(20:0/0:0); NAD; NADH; Osbondoyl-CoA; PA(20:0/18:1(11Z)); Phosphate; TG(20:0/18:1(11Z)/22:5(4Z,7Z,10Z,13Z,16Z)); Water

References
PMID 16305752, PMID 16276094, PMID 11860120, PMID 19393038, PMID 11827942, PMID 12077321

Pathway: De Novo Triacylglycerol Biosynthesis TG(20:0/18:1(11Z)/22:5(4Z,7Z,10Z,13Z,16Z)) (SMP0152745)